AGORA2 Escherichia coli KTE224: Starch and sucrose metabolism
Organism: Escherichia coli KTE224
26 reactions and 28 genes.

- Maltose + maltotriose -> D-glucose + Maltotetraose in the cytosol. Amylomaltase (maltotriose) (EC 2.4.1.25), encoded by A17M_RS02350. MetaNetX MNXR94163.
- H2O + alpha-Methyl-D-glucoside <-> D-glucose + methanol in the cytosol. beta-glucosidase (methyl-alpha-D-glucoside) (EC 3.2.1.21), encoded by WP_000871488.1. MetaNetX MNXR94312.
- H2O + beta-Methylglucoside <-> D-glucose + methanol in the cytosol. beta-glucosidase (EC 3.2.1.21), encoded by WP_000871488.1. MetaNetX MNXR94313.
- Maltose + phosphate <-> beta D-Glucose 1-phosphate + D-glucose in the cytosol. Maltose phosphorylase (EC 2.4.1.8), encoded by A17M_RS13050 and A17M_RS13050. MetaNetX MNXR93724.
- phosphate + Trehalose <-> beta D-Glucose 1-phosphate + D-glucose in the cytosol. alpha,alpha-Trehalose:orthophosphate beta-D-glucosyltransferase (EC 2.4.1.64), encoded by A17M_RS13050 and A17M_RS13050. MetaNetX MNXR93767.
- 2 Sucrose <-> 1F-beta-D-Fructosylsucrose + D-glucose in the cytosol. Sucrose:sucrose 1F-beta-D-fructosyltransferase, encoded by WP_001546559.1 or A17M_RS15295.
- Maltose + Maltotetraose -> D-glucose + maltopentaose in the cytosol. Amylomaltase (maltotetraose) (EC 2.4.1.25), encoded by A17M_RS02350. MetaNetX MNXR94164.
- Maltose + maltopentaose -> D-glucose + Maltohexaose in the cytosol. Amylomaltase (maltopentaose) (EC 2.4.1.25), encoded by A17M_RS02350. MetaNetX MNXR94165.
- Maltose + Maltohexaose -> D-glucose + maltoheptaose in the cytosol. Amylomaltase (maltohexaose) (EC 2.4.1.25), encoded by A17M_RS02350. MetaNetX MNXR94166.
- maltoheptaose + phosphate <-> D-Glucose 1-phosphate + Maltohexaose in the cytosol. Maltodextrin phosphorylase (maltoheptaose) (EC 2.4.1.1), encoded by A17M_RS02345 or WP_000081907.1. MetaNetX MNXR39736.
- 3-Phospho-D-glyceroyl phosphate + D-Glucose 1-phosphate -> 3-Phospho-D-glycerate + Alpha-D-Glucose 1,6-bisphosphate in the cytosol. 3 phospho D glyceroyl phosphate alpha D glucose 1 phosphate 6 phosphotransferase, encoded by A17M_RS22595.
- 2 D-Glucose 1-phosphate + H+ -> Alpha-D-Glucose 1,6-bisphosphate + D-glucose in the cytosol. D Glucose 1 phosphate D glucose 1 phosphate 6 phosphotransferase irreversible, encoded by WP_001297976.1.
- maltopentaose + phosphate <-> D-Glucose 1-phosphate + Maltotetraose in the cytosol. Maltodextrin phosphorylase (maltopentaose) (EC 2.4.1.1), encoded by A17M_RS02345 or WP_000081907.1. MetaNetX MNXR83380.
- Maltohexaose + phosphate <-> D-Glucose 1-phosphate + maltopentaose in the cytosol. Maltodextrin phosphorylase (maltohexaose) (EC 2.4.1.1), encoded by A17M_RS02345 or WP_000081907.1. MetaNetX MNXR39735.
- cellobiose + H2O -> 2 D-glucose in the cytosol. 1,4-beta-D-Glucan glucohydrolase (EC 3.2.1.21), encoded by WP_000871488.1. MetaNetX MNXR6106.
- ATP + cellobiose -> 6-Phospho-beta-D-glucosyl-(1,4)-D-glucose + ADP + H+ in the cytosol. beta-glucoside kinase, cellobiose kinase, encoded by WP_001116598.1 or A17M_RS14290. MetaNetX MNXR26477.
- ADP alpha-D-glucoside(2-) -> ADP + Glycogen + H+ in the cytosol. glycogen synthase (ADPGlc) (EC 2.4.1.21), encoded by A17M_RS02245. MetaNetX MNXR80378.
- Glycogen + phosphate -> D-Glucose 1-phosphate in the cytosol. glycogen phosphorylase, encoded by (A17M_RS02345 or WP_000081907.1) or (WP_000993444.1 or A17M_RS02250). MetaNetX MNXR93939.
- H2O + Maltose -> 2 D-glucose in the cytosol. Alpha-Glucosidase (EC 3.2.1.20), encoded by WP_000695434.1 or A17M_RS18080. KEGG R00028; MetaNetX MNXR101350.
- H2O + Maltose 6-phosphate -> D-Glucose 6-phosphate + D-glucose in the cytosol. maltose-6-phosphate hydrolase (EC 3.2.1.122), no gene assigned. MetaNetX MNXR93691.
- D-Glucose 6-phosphate + UDPglucose -> H+ + alpha,alpha-Trehalose 6-phosphate + UDP in the cytosol. alpha,alpha-trehalose-phosphate synthase (UDP-forming) (EC 2.4.1.15), encoded by A17M_RS10710. MetaNetX MNXR69996.
- H2O + alpha,alpha-Trehalose 6-phosphate -> D-Glucose 6-phosphate + D-glucose in the cytosol. trehalose-6-phosphate hydrolase (EC 3.2.1.93), encoded by A17M_RS20415. MetaNetX MNXR93690.
- H2O + alpha,alpha-Trehalose 6-phosphate -> phosphate + Trehalose in the cytosol. trehalose-phosphatase (EC 3.1.3.12), encoded by A17M_RS10705. MetaNetX MNXR5121.
- H2O + Trehalose -> 2 D-glucose in the cytosol. Alpha, Alpha-Trehalase (EC 3.2.1.28), encoded by (WP_000841746.1 or A17M_RS13630 or WP_000934214.1) or A17M_RS01775 or (WP_000945910.1 or A17M_RS12025). KEGG R06103; MetaNetX MNXR95163.
- Acetyl-CoA + Maltose <-> Acetyl-maltose + CoA in the cytosol. maltose O-acetyltransferase (EC 2.3.1.79), encoded by A17M_RS17805 or WP_000102539.1. MetaNetX MNXR3392.
- H2O + UDPglucose -> D-Glucose 1-phosphate + 2 H+ + UMP in the cytosol. UDPglucose Pyrophosphohydrolase (EC 3.6.1.45, 3.6.1.8, 3.6.1.9), encoded by A17M_RS17700. KEGG R00287; MetaNetX MNXR105070.